EMBL GEMs Veillonella magna DSM 19857: Reactions with no subsystem
Organism: Veillonella magna DSM 19857
15 reactions and 10 genes.

1. Alcohol dehydrogenase (ethanol, NADP) (ALCD2yi), EC 1.1.1.71
   Acetaldehyde + H+ + Nicotinamide adenine dinucleotide phosphate - reduced -> Ethanol + Nicotinamide adenine dinucleotide phosphate  (cytosol)
   Genes: WP_028255099.1

2. Alcohol dehydrogenase (propanol) (ALCD3), EC 1.1.1.202
   Nicotinamide adenine dinucleotide + 1-Propanol <-> H+ + Nicotinamide adenine dinucleotide - reduced + Propanal  (cytosol)

3. Alcohol dehydrogenase (butanol) NADP depnedent (ALCD4y), EC 1.1.1, 1.1.1.-, 1.1.1.1
   Nicotinamide adenine dinucleotide phosphate + Butanol -> Butanal + H+ + Nicotinamide adenine dinucleotide phosphate - reduced  (cytosol)
   Genes: WP_038155006.1

4. LL-diaminopimelate aminotransferase (DAPNH4T), EC 2.6.1.83
   LL-2,6-Diaminoheptanedioate + 2-Oxoglutarate -> L-Glutamate + H+ + H2O + 2,3,4,5-Tetrahydrodipicolinate  (cytosol)
   Genes: WP_028254503.1

5. Biomass reaction (Growth)
   0.000215957 10-Formyltetrahydrofolate + 0.497466 L-Alanine + 0.000215957 S-Adenosyl-L-methionine + 0.286451 L-Arginine + 0.233442 L-Asparagine + 0.233442 L-Aspartate + 52.4155 ATP + 0.00504062 Calcium + 0.00504062 Chloride + 0.000557809 Coenzyme A + 9.68419e-05 Co2+ + 0.129292 CTP + 0.000686609 Cu2+ + 0.0886878 L-Cysteine + 0.0253397 DATP + 0.0261638 DCTP + 0.0261638 DGTP + 0.0253397 DTTP + 0.000215957 Flavin adenine dinucleotide oxidized + 0.00650293 Fe2+ + 0.00756142 Fe3+ + 0.254849 L-Glutamine + 0.254849 L-Glutamate + 0.59329 Glycine + 0.208303 GTP + 47.0666 H2O + 0.0917461 L-Histidine + 0.281354 L-Isoleucine + 0.189029 Potassium + 0.436303 L-Leucine + 0.332324 L-Lysine + 0.148832 L-Methionine + 0.00840103 Magnesium + 0.000215957 5,10-Methylenetetrahydrofolate + 0.000669178 Mn2+ + 9.68419e-05 Menaquinol 8 + 0.00177318 Nicotinamide adenine dinucleotide + 0.000432883 Nicotinamide adenine dinucleotide phosphate + 0.179414 L-Phenylalanine + 0.214074 L-Proline + 0.000215957 Pyridoxal 5'-phosphate + 0.000215957 Riboflavin + 0.208977 L-Serine + 0.004201 Sulfate + 0.000215957 5,6,7,8-Tetrahydrofolate + 0.000215957 Thiamine diphosphate + 0.245675 L-Threonine + 0.0550478 L-Tryptophan + 0.133541 L-Tyrosine + 0.0968419 Undecaprenyl-diphospho-N-acetylmuramoyl-(N-acetylglucosamine)-L-ala-D-glu-meso-2,6-diaminopimeloyl-D-ala-D-ala + 0.139553 UTP + 0.409798 L-Valine + 0.000330231 Zinc -> 52.2462 ADP + 52.2462 H+ + 52.242 Phosphate + 0.749462 Diphosphate  (cytosol)

6. IMP cyclohydrolase (ICH), EC 3.5.4.10
   5-Formamido-1-(5-phospho-D-ribosyl)imidazole-4-carboxamide -> H2O + IMP  (cytosol)
   Genes: WP_028254627.1

7. Acetohydroxy acid isomeroreductase (KARA1i), EC 1.1.1.86
   (S)-2-Acetolactate + H+ + Nicotinamide adenine dinucleotide phosphate - reduced -> (R)-2,3-Dihydroxy-3-methylbutanoate + Nicotinamide adenine dinucleotide phosphate  (cytosol)
   Genes: ilvC

8. 3-ketoacyl-CoA thiolase (KAT3), EC 2.3.1.9
   3-Oxooctanoyl-CoA + Coenzyme A -> Acetyl-CoA + Hexanoyl-CoA (n-C6:0CoA)  (cytosol)

9. Pyruvate synthase (POR_2)
   Coenzyme A + Pyruvate + Ferredoxin (oxidized form 4:2) <-> Acetyl-CoA + CO2 + H+ + Ferredoxin (reduced form 4:2)  (cytosol)
   Genes: WP_028255162.1

10. Ferredoxin : nadp reductase (FRNDPR2r_1)
   H+ + Nicotinamide adenine dinucleotide - reduced + 2 Nicotinamide adenine dinucleotide phosphate + Ferredoxin (reduced form 4:2) -> Nicotinamide adenine dinucleotide + 2 Nicotinamide adenine dinucleotide phosphate - reduced + Ferredoxin (oxidized form 4:2)  (cytosol)
   Genes: WP_028255280.1

11. Oxygen Independent coproporphyrinogen-III oxidase (CPPPGOAN2_1)
   2 S-Adenosyl-L-methionine + Coproporphyrinogen III + 2 Nicotinamide adenine dinucleotide phosphate - reduced + 2 Ferredoxin (oxidized form 4:2) -> 2 CO2 + 2 5'-Deoxyadenosine + 2 H+ + 2 L-Methionine + 2 Nicotinamide adenine dinucleotide phosphate + Protoporphyrinogen IX + 2 Ferredoxin (reduced form 4:2)  (cytosol)
   Genes: WP_028255952.1

12. 3-ketoacyl-CoA thiolase (KAT4), EC 2.3.1.9
   3-Oxodecanoyl-CoA + Coenzyme A -> Acetyl-CoA + Octanoyl-CoA (n-C8:0CoA)  (cytosol)

13. 3-ketoacyl-CoA thiolase (KAT7), EC 2.3.1.9
   3-Oxohexadecanoyl-CoA + Coenzyme A -> Acetyl-CoA + Tetradecanoyl-CoA (n-C14:0CoA)  (cytosol)

14. Phosphoglycerate kinase (PGK_1)
   3-Phospho-D-glyceroyl phosphate + ADP <-> 3-Phospho-D-glycerate + ATP  (cytosol)
   Genes: WP_028255783.1

15. Phosphoglycerate mutase (PGM_1), EC 5.4.2.12
   3-Phospho-D-glycerate <-> D-Glycerate 2-phosphate  (cytosol)
   Genes: WP_028255785.1

Genes: WP_028255099.1, WP_038155006.1, WP_028255952.1, WP_028254503.1, WP_028255280.1, WP_028254627.1, ilvC, WP_028255783.1, WP_028255785.1, WP_028255162.1